KBase model GCF_000015645.1: Fructose and mannose metabolism
Organism: Prochlorococcus marinus str. AS9601
5 reactions and 6 genes.
The model file names no subsystems; reactions are grouped by the subsystem or pathway that their identifiers have in BiGG, VMH, KEGG or MetaCyc, so a group may be only a fragment of its pathway.

1. GTP:alpha-D-mannose-1-phosphate guanylyltransferase (rxn00641_c0), EC 2.7.7.13
   GTP + D-Mannose1-phosphate <-> PPi + GDP-mannose  (cytosol)
   Genes: A9601_RS15915 and A9601_RS09935
   KEGG R00885

2. GDP-mannose 4,6-hydro-lyase (GDP-4-dehydro-6-deoxy-D-mannose-forming) (rxn00642_c0), EC 4.2.1.47
   GDP-mannose -> H2O + GDP-4-dehydro-D-rhamnose  (cytosol)
   Genes: A9601_RS15715
   KEGG R00888

3. GDP-L-fucose:NADP+ 4-oxidoreductase (3,5-epimerizing) (rxn03962_c0), EC 1.1.1.271
   NADP + GDP-L-fucose <-> NADPH + H+ + GDP-4-dehydro-D-rhamnose  (cytosol)
   Genes: A9601_RS15720
   KEGG R05692

4. GDP:D-mannose-1-phosphate guanylyltransferase (rxn00640_c0), EC 2.7.7.22
   GDP + D-Mannose1-phosphate <-> Phosphate + GDP-mannose  (cytosol)
   Genes: A9601_RS15710
   KEGG R00883

5. D-Fructose 1-phosphate D-glyceraldehyde-3-phosphate-lyase (rxn01870_c0), EC 4.1.2.13
   D-fructose-1-phosphate <-> Glycerone-phosphate + D-Glyceraldehyde  (cytosol)
   Genes: A9601_RS13150
   KEGG R02568